Glycerolipid metabolism in Homo sapiens
Subsystem of Generic genome-scale metabolic model of Homo sapiens (QuantitativeBiology/ai-hackathon-humangem), a genome-scale metabolic model of Homo sapiens. It holds 76 reactions and 64 genes.

- glyceraldehyde + H+ + NADPH <-> glycerol + NADP+ in the cytosol. glycerol:NADP+ oxidoreductase (EC 1.1.1.1, 1.1.1.2, 1.1.1.21, 1.1.1.72), encoded by AKR1B1 or AKR1A1 or ADH6 or ADH1A or ADH1B or ADH5 or AKR1B10 or ADH4 or ADH1C. PMID 11716357, 6753936, 6815419, 8916913, 9693960.
- glyceraldehyde + H2O + NAD+ -> glycerate + 2 H+ + NADH in the cytosol. D-Glyceraldehyde:NAD+ oxidoreductase (EC 1.2.1.3), encoded by ALDH3A2 or ALDH2 or ALDH1B1 or ALDH9A1 or ALDH7A1. PMID 12705826, 170276, 6189823, 6285247, 8155713.
- glycerol + NADP+ -> glyceraldehyde + H+ + NADPH in the mitochondria. glycerol:NADP+ oxidoreductase (EC 1.1.1.1, 1.1.1.2, 1.1.1.21, 1.1.1.72), encoded by AKR1B1 or AKR1A1 or ADH6 or ADH1A or ADH5 or AKR1B10 or ADH4 or ADH1C. PMID 11716357, 6753936, 6815419, 8916913, 9693960.
- glyceraldehyde + H2O + NAD+ -> glycerate + 2 H+ + NADH in the mitochondria. D-Glyceraldehyde:NAD+ oxidoreductase (EC 1.2.1.3), encoded by ALDH3A2 or ALDH2 or ALDH1B1 or ALDH9A1 or ALDH7A1. PMID 12705826, 170276, 6189823, 6285247, 8155713.
- H2O + PC-LD pool -> 2-lysolecithin pool + H+ + fatty acid pool in the endoplasmic reticulum. phosphatidylcholine 2-acylhydrolase (EC 3.1.1.4), encoded by PLA2G10 or PLA2G3 or PLA2G4C or PLA2G4A or PLA2G2D or PLA2G12A or PLA2G5 or PLA2G2F or PLA2G4D or PLB1 or PLA2G4F or PLA2G1B or PLAAT3 or PLA2G6 or PLA2G4E or PLA2G2A or PLA2G2E or PLA2G4B. PMID 11275266, 14744027, 7356635.
- lauroyl-CoA + sn-glycerol-3-phosphate -> 1-acylglycerol-3P-laur + CoA in the cytosol. glycerol-3-phosphate 1-O-acyltransferase (lauroyl-CoA) (EC 2.3.1.15), encoded by GPAM or GPAT3 or GPAT4 or GPAT2. PMID 12573444, 17170135, 17389595.
- sn-glycerol-3-phosphate + tridecanoyl-CoA -> 1-acylglycerol-3P-tridec + CoA in the cytosol. glycerol-3-phosphate 1-O-acyltransferase (sn-glycerol-3-phosphate) (EC 2.3.1.15), encoded by GPAM or GPAT3 or GPAT4 or GPAT2. PMID 12573444, 17170135, 17389595.
- myristoyl-CoA + sn-glycerol-3-phosphate -> 1-acylglycerol-3P-myrist + CoA in the cytosol. glycerol-3-phosphate 1-O-acyltransferase (myristoyl-CoA) (EC 2.3.1.15), encoded by GPAM or GPAT3 or GPAT4 or GPAT2. PMID 12573444, 17170135, 17389595.
- (9E)-tetradecenoyl-CoA + sn-glycerol-3-phosphate -> 1-acylglycerol-3P-9-tetrade + CoA in the cytosol. glycerol-3-phosphate 1-O-acyltransferase ((9E)-tetradecenoyl-CoA) (EC 2.3.1.15), encoded by GPAM or GPAT3 or GPAT4 or GPAT2. PMID 12573444, 17170135, 17389595.
- (7Z)-tetradecenoyl-CoA + sn-glycerol-3-phosphate -> 1-acylglycerol-3P-7-tetrade + CoA in the cytosol. glycerol-3-phosphate 1-O-acyltransferase ((7Z)-tetradecenoyl-CoA) (EC 2.3.1.15), encoded by GPAM or GPAT3 or GPAT4 or GPAT2. PMID 12573444, 17170135, 17389595.
- 5-tetradecenoyl-CoA + sn-glycerol-3-phosphate -> 1-acylglycerol-3P-5-tetrade + CoA in the cytosol. glycerol-3-phosphate 1-O-acyltransferase (5-tetradecenoyl-CoA) (EC 2.3.1.15), encoded by GPAM or GPAT3 or GPAT4 or GPAT2. PMID 12573444, 17170135, 17389595.
- pentadecanoyl-CoA + sn-glycerol-3-phosphate -> 1-acylglycerol-3P-pentade + CoA in the cytosol. glycerol-3-phosphate 1-O-acyltransferase (pentadecanoyl-CoA) (EC 2.3.1.15), encoded by GPAM or GPAT3 or GPAT4 or GPAT2. PMID 12573444, 17170135, 17389595.
- palmitoyl-CoA + sn-glycerol-3-phosphate -> 1-acylglycerol-3P-palm + CoA in the cytosol. glycerol-3-phosphate 1-O-acyltransferase (palmitoyl-CoA) (EC 2.3.1.15), encoded by GPAM or GPAT3 or GPAT4 or GPAT2. PMID 12573444, 17170135, 17389595.
- palmitoleoyl-CoA + sn-glycerol-3-phosphate -> 1-acylglycerol-3P-palmn + CoA in the cytosol. glycerol-3-phosphate 1-O-acyltransferase (palmitoleoyl-CoA) (EC 2.3.1.15), encoded by GPAM or GPAT3 or GPAT4 or GPAT2. PMID 12573444, 17170135, 17389595.
- 7-hexadecenoyl-CoA + sn-glycerol-3-phosphate -> 1-acylglycerol-3P-7-hexade + CoA in the cytosol. glycerol-3-phosphate 1-O-acyltransferase (7-hexadecenoyl-CoA) (EC 2.3.1.15), encoded by GPAM or GPAT3 or GPAT4 or GPAT2. PMID 12573444, 17170135, 17389595.
- heptadecanoyl-CoA + sn-glycerol-3-phosphate -> 1-acylglycerol-3P-heptade + CoA in the cytosol. glycerol-3-phosphate 1-O-acyltransferase (heptadecanoyl-CoA) (EC 2.3.1.15), encoded by GPAM or GPAT3 or GPAT4 or GPAT2. PMID 12573444, 17170135, 17389595.
- (10Z)-heptadecenoyl-CoA + sn-glycerol-3-phosphate -> 1-acylglycerol-3P-10-heptade + CoA in the cytosol. glycerol-3-phosphate 1-O-acyltransferase ((10Z)-heptadecenoyl-CoA) (EC 2.3.1.15), encoded by GPAM or GPAT3 or GPAT4 or GPAT2. PMID 12573444, 17170135, 17389595.
- 9-heptadecenoyl-CoA + sn-glycerol-3-phosphate -> 1-acylglycerol-3P-9-heptade + CoA in the cytosol. glycerol-3-phosphate 1-O-acyltransferase (9-heptadecenoyl-CoA) (EC 2.3.1.15), encoded by GPAM or GPAT3 or GPAT4 or GPAT2. PMID 12573444, 17170135, 17389595.
- sn-glycerol-3-phosphate + stearoyl-CoA -> 1-acylglycerol-3P-stea + CoA in the cytosol. glycerol-3-phosphate 1-O-acyltransferase (sn-glycerol-3-phosphate) (EC 2.3.1.15), encoded by GPAM or GPAT3 or GPAT4 or GPAT2. PMID 12573444, 17170135, 17389595.
- (13Z)-octadecenoyl-CoA + sn-glycerol-3-phosphate -> 1-acylglycerol-3P-13-octade + CoA in the cytosol. glycerol-3-phosphate 1-O-acyltransferase ((13Z)-octadecenoyl-CoA) (EC 2.3.1.15), encoded by GPAM or GPAT3 or GPAT4 or GPAT2. PMID 12573444, 17170135, 17389595.
- cis-vaccenoyl-CoA + sn-glycerol-3-phosphate -> 1-acylglycerol-3P-cis-vac + CoA in the cytosol. glycerol-3-phosphate 1-O-acyltransferase (cis-vaccenoyl-CoA) (EC 2.3.1.15), encoded by GPAM or GPAT3 or GPAT4 or GPAT2. PMID 12573444, 17170135, 17389595.
- oleoyl-CoA + sn-glycerol-3-phosphate -> 1-acylglycerol-3P-ol + CoA in the cytosol. glycerol-3-phosphate 1-O-acyltransferase (oleoyl-CoA) (EC 2.3.1.15), encoded by GPAM or GPAT3 or GPAT4 or GPAT2. PMID 12573444, 17170135, 17389595.
- (9E)-octadecenoyl-CoA + sn-glycerol-3-phosphate -> 1-acylglycerol-3P-9-octade + CoA in the cytosol. glycerol-3-phosphate 1-O-acyltransferase ((9E)-octadecenoyl-CoA) (EC 2.3.1.15), encoded by GPAM or GPAT3 or GPAT4 or GPAT2. PMID 12573444, 17170135, 17389595.
- (7Z)-octadecenoyl-CoA + sn-glycerol-3-phosphate -> 1-acylglycerol-3P-7-octade + CoA in the cytosol. glycerol-3-phosphate 1-O-acyltransferase ((7Z)-octadecenoyl-CoA) (EC 2.3.1.15), encoded by GPAM or GPAT3 or GPAT4 or GPAT2. PMID 12573444, 17170135, 17389595.
- (6Z,9Z)-octadecadienoyl-CoA + sn-glycerol-3-phosphate -> 1-acylglycerol-3P-6,9-octa + CoA in the cytosol. glycerol-3-phosphate 1-O-acyltransferase ((6Z,9Z)-octadecadienoyl-CoA) (EC 2.3.1.15), encoded by GPAM or GPAT3 or GPAT4 or GPAT2. PMID 12573444, 17170135, 17389595.
- nonadecanoyl-CoA + sn-glycerol-3-phosphate -> 1-acylglycerol-3P-nanode + CoA in the cytosol. glycerol-3-phosphate 1-O-acyltransferase (nonadecanoyl-CoA) (EC 2.3.1.15), encoded by GPAM or GPAT3 or GPAT4 or GPAT2.
- eicosanoyl-CoA + sn-glycerol-3-phosphate -> 1-acylglycerol-3P-eico + CoA in the cytosol. glycerol-3-phosphate 1-O-acyltransferase (eicosanoyl-CoA) (EC 2.3.1.15), encoded by GPAM or GPAT3 or GPAT4 or GPAT2. PMID 12573444, 17170135, 17389595.
- (13Z)-eicosenoyl-CoA + sn-glycerol-3-phosphate -> 1-acylglycerol-3P-13-eicose + CoA in the cytosol. glycerol-3-phosphate 1-O-acyltransferase ((13Z)-eicosenoyl-CoA) (EC 2.3.1.15), encoded by GPAM or GPAT3 or GPAT4 or GPAT2. PMID 12573444, 17170135, 17389595.
- (11Z)-eicosenoyl-CoA + sn-glycerol-3-phosphate -> 1-acylglycerol-3P-11-eico + CoA in the cytosol. glycerol-3-phosphate 1-O-acyltransferase ((11Z)-eicosenoyl-CoA) (EC 2.3.1.15), encoded by GPAM or GPAT3 or GPAT4 or GPAT2. PMID 12573444, 17170135, 17389595.
- 9-eicosenoyl-CoA + sn-glycerol-3-phosphate -> 1-acylglycerol-3P-9-eicose + CoA in the cytosol. glycerol-3-phosphate 1-O-acyltransferase (9-eicosenoyl-CoA) (EC 2.3.1.15), encoded by GPAM or GPAT3 or GPAT4 or GPAT2. PMID 12573444, 17170135, 17389595.
- (8Z,11Z)-eicosadienoyl-CoA + sn-glycerol-3-phosphate -> 1-acylglycerol-3P-8,11-eico + CoA in the cytosol. glycerol-3-phosphate 1-O-acyltransferase ((8Z,11Z)-eicosadienoyl-CoA) (EC 2.3.1.15), encoded by GPAM or GPAT3 or GPAT4 or GPAT2. PMID 12573444, 17170135, 17389595.
- (5Z,8Z,11Z)-eicosatrienoyl-CoA + sn-glycerol-3-phosphate -> 1-acylglycerol-3P-5,8,11-eico + CoA in the cytosol. glycerol-3-phosphate 1-O-acyltransferase ((5Z,8Z,11Z)-eicosatrienoyl-CoA) (EC 2.3.1.15), encoded by GPAM or GPAT3 or GPAT4 or GPAT2. PMID 12573444, 17170135, 17389595.
- heneicosanoyl-CoA + sn-glycerol-3-phosphate -> 1-acylglycerol-3P-heneico + CoA in the cytosol. glycerol-3-phosphate 1-O-acyltransferase (heneicosanoyl-CoA) (EC 2.3.1.15), encoded by GPAM or GPAT3 or GPAT4 or GPAT2.
- docosanoyl-CoA + sn-glycerol-3-phosphate -> 1-acylglycerol-3P-docosa + CoA in the cytosol. glycerol-3-phosphate 1-O-acyltransferase (docosanoyl-CoA) (EC 2.3.1.15), encoded by GPAM or GPAT3 or GPAT4 or GPAT2. PMID 12573444, 17170135, 17389595.
- (13Z)-docosenoyl-CoA + sn-glycerol-3-phosphate -> 1-acylglycerol-3P-13-docose + CoA in the cytosol. glycerol-3-phosphate 1-O-acyltransferase ((13Z)-docosenoyl-CoA) (EC 2.3.1.15), encoded by GPAM or GPAT3 or GPAT4 or GPAT2. PMID 12573444, 17170135, 17389595.
- (11Z)-docosenoyl-CoA + sn-glycerol-3-phosphate -> 1-acylglycerol-3P-11-docose + CoA in the cytosol. glycerol-3-phosphate 1-O-acyltransferase ((11Z)-docosenoyl-CoA) (EC 2.3.1.15), encoded by GPAM or GPAT3 or GPAT4 or GPAT2. PMID 12573444, 17170135, 17389595.
- sn-glycerol-3-phosphate + tricosanoyl-CoA -> 1-acylglycerol-3P-trico + CoA in the cytosol. glycerol-3-phosphate 1-O-acyltransferase (sn-glycerol-3-phosphate) (EC 2.3.1.15), encoded by GPAM or GPAT3 or GPAT4 or GPAT2. PMID 12573444, 17170135, 17389595.
- sn-glycerol-3-phosphate + tetracosanoyl-CoA -> 1-acylglycerol-3P-tetraco + CoA in the cytosol. glycerol-3-phosphate 1-O-acyltransferase (sn-glycerol-3-phosphate) (EC 2.3.1.15), encoded by GPAM or GPAT3 or GPAT4 or GPAT2. PMID 12573444, 17170135, 17389595.
- (15Z)-tetracosenoyl-CoA + sn-glycerol-3-phosphate -> 1-acylglycerol-3P-15-tetra + CoA in the cytosol. glycerol-3-phosphate 1-O-acyltransferase ((15Z)-tetracosenoyl-CoA) (EC 2.3.1.15), encoded by GPAM or GPAT3 or GPAT4 or GPAT2. PMID 12573444, 17170135, 17389595.
- hexacosanoyl-CoA + sn-glycerol-3-phosphate -> 1-acylglycerol-3P-hexacosa + CoA in the cytosol. glycerol-3-phosphate 1-O-acyltransferase (hexacosanoyl-CoA) (EC 2.3.1.15), encoded by GPAM or GPAT3 or GPAT4 or GPAT2. PMID 12573444, 17170135, 17389595.
- hexacosenoyl-CoA + sn-glycerol-3-phosphate -> 1-acylglycerol-3P-hexecose + CoA in the cytosol. glycerol-3-phosphate 1-O-acyltransferase (hexacosenoyl-CoA) (EC 2.3.1.15), encoded by GPAM or GPAT3 or GPAT4 or GPAT2. PMID 12573444, 17170135, 17389595.
- linolenoyl-CoA + sn-glycerol-3-phosphate -> 1-acylglycerol-3P-linolen + CoA in the cytosol. glycerol-3-phosphate 1-O-acyltransferase (linolenoyl-CoA) (EC 2.3.1.15), encoded by GPAM or GPAT3 or GPAT4 or GPAT2. PMID 12573444, 17170135, 17389595.
- (6Z,9Z,12Z,15Z)-octadecatetraenoyl-CoA + sn-glycerol-3-phosphate -> 1-acylglycerol-3P-6,9,12,15-octa + CoA in the cytosol. glycerol-3-phosphate acyltransferase (EC 2.3.1.15), encoded by GPAM or GPAT3 or GPAT4 or GPAT2. PMID 12573444, 17170135, 17389595.
- (8Z,11Z,14Z,17Z)-eicosatetraenoyl-CoA + sn-glycerol-3-phosphate -> 1-acylglycerol-3P-8,11,14,17-eico + CoA in the cytosol. glycerol-3-phosphate 1-O-acyltransferase ((8Z,11Z,14Z,17Z)-eicosatetraenoyl-CoA) (EC 2.3.1.15), encoded by GPAM or GPAT3 or GPAT4 or GPAT2. PMID 12573444, 17170135, 17389595.
- (5Z,8Z,11Z,14Z,17Z)-eicosapentaenoyl-CoA + sn-glycerol-3-phosphate -> 1-acylglycerol-3P-5,8,11,14,17-eico + CoA in the cytosol. glycerol-3-phosphate acyltransferase (EC 2.3.1.15), encoded by GPAM or GPAT3 or GPAT4 or GPAT2. PMID 12573444, 17170135, 17389595.
- (7Z,10Z,13Z,16Z,19Z)-docosapentaenoyl-CoA + sn-glycerol-3-phosphate -> 1-acylglycerol-3P-7,10,13,16,19-docosa + CoA in the cytosol. glycerol-3-phosphate acyltransferase (EC 2.3.1.15), encoded by GPAM or GPAT3 or GPAT4 or GPAT2. PMID 12573444, 17170135, 17389595.
- (9Z,12Z,15Z,18Z,21Z)-tetracosapentaenoyl-CoA + sn-glycerol-3-phosphate -> 1-acylglycerol-3P-9,12,15,18,21-tetra + CoA in the cytosol. glycerol-3-phosphate acyltransferase ((9Z,12Z,15Z,18Z,21Z)...) (EC 2.3.1.15), encoded by GPAM or GPAT3 or GPAT4 or GPAT2. PMID 12573444, 17170135, 17389595.
- (6Z,9Z,12Z,15Z,18Z,21Z)-tetracosahexaenoyl-CoA + sn-glycerol-3-phosphate -> 1-acylglycerol-3P-6,9,12,15,18,21-tetra + CoA in the cytosol. glycerol-3-phosphate acyltransferase (EC 2.3.1.15), encoded by GPAM or GPAT3 or GPAT4 or GPAT2. PMID 12573444, 17170135, 17389595.
- (4Z,7Z,10Z,13Z,16Z,19Z)-docosahexaenoyl-CoA + sn-glycerol-3-phosphate -> 1-acylglycerol-3P-4,7,10,13,16,19-doco + CoA in the cytosol. glycerol-3-phosphate acyltransferase (EC 2.3.1.15), encoded by GPAM or GPAT3 or GPAT4 or GPAT2. PMID 12573444, 17170135, 17389595.
- (11Z,14Z,17Z)-eicosatrienoyl-CoA + sn-glycerol-3-phosphate -> 1-acylglycerol-3P-11,14,17-eico + CoA in the cytosol. glycerol-3-phosphate 1-O-acyltransferase ((11Z,14Z,17Z)-eicosatrienoyl-CoA) (EC 2.3.1.15), encoded by GPAM or GPAT3 or GPAT4 or GPAT2. PMID 12573444, 17170135, 17389595.
- 13,16,19-docosatrienoyl-CoA + sn-glycerol-3-phosphate -> 1-acylglycerol-3P-13,16,19-doco + CoA in the cytosol. glycerol-3-phosphate 1-O-acyltransferase (13,16,19-docosatrienoyl-CoA) (EC 2.3.1.15), encoded by GPAM or GPAT3 or GPAT4 or GPAT2. PMID 12573444, 17170135, 17389595.
- 10,13,16,19-docosatetraenoyl-CoA + sn-glycerol-3-phosphate -> 1-acylglycerol-3P-10,13,16,19-doco + CoA in the cytosol. glycerol-3-phosphate 1-O-acyltransferase (10,13,16,19-docosatetraenoyl-CoA) (EC 2.3.1.15), encoded by GPAM or GPAT3 or GPAT4 or GPAT2. PMID 12573444, 17170135, 17389595.
- 12,15,18,21-tetracosatetraenoyl-CoA + sn-glycerol-3-phosphate -> 1-acylglycerol-3P-12,15,18,21-tetra + CoA in the cytosol. glycerol-3-phosphate 1-O-acyltransferase (12,15,18,21-tetracosatetraenoyl-CoA) (EC 2.3.1.15), encoded by GPAM or GPAT3 or GPAT4 or GPAT2. PMID 12573444, 17170135, 17389595.
- linoleoyl-CoA + sn-glycerol-3-phosphate -> 1-acylglycerol-3P-lin + CoA in the cytosol. glycerol-3-phosphate 1-O-acyltransferase (linoleoyl-CoA) (EC 2.3.1.15), encoded by GPAM or GPAT3 or GPAT4 or GPAT2. PMID 12573444, 17170135, 17389595.
- gamma-linolenoyl-CoA + sn-glycerol-3-phosphate -> 1-acylglycerol-3P-gamma-lin + CoA in the cytosol. glycerol-3-phosphate 1-O-acyltransferase (gamma-linolenoyl-CoA) (EC 2.3.1.15), encoded by GPAM or GPAT3 or GPAT4 or GPAT2. PMID 12573444, 17170135, 17389595.
- dihomo-gamma-linolenoyl-CoA + sn-glycerol-3-phosphate -> 1-acylglycerol-3P-dihomo-gamma + CoA in the cytosol. glycerol-3-phosphate 1-O-acyltransferase (dihomo-gamma-linolenoyl-CoA) (EC 2.3.1.15), encoded by GPAM or GPAT3 or GPAT4 or GPAT2. PMID 12573444, 17170135, 17389595.
- arachidonoyl-CoA + sn-glycerol-3-phosphate -> 1-acylglycerol-3P-arach + CoA in the cytosol. glycerol-3-phosphate 1-O-acyltransferase (arachidonyl-CoA) (EC 2.3.1.15), encoded by GPAM or GPAT3 or GPAT4 or GPAT2. PMID 12573444, 17170135, 17389595.
- (7Z,10Z,13Z,16Z)-docosatetraenoyl-CoA + sn-glycerol-3-phosphate -> 1-acylglycerol-3P-7,10,13,16-docosa + CoA in the cytosol. glycerol-3-phosphate 1-O-acyltransferase ((7Z,10Z,13Z,16Z)-docosatetraenoyl-CoA) (EC 2.3.1.15), encoded by GPAM or GPAT3 or GPAT4 or GPAT2. PMID 12573444, 17170135, 17389595.
- (9Z,12Z,15Z,18Z)-tetracosatetraenoyl-CoA + sn-glycerol-3-phosphate -> 1-acylglycerol-3P-9,12,15,18-tetraco + CoA in the cytosol. glycerol-3-phosphate acyltransferase (EC 2.3.1.15), encoded by GPAM or GPAT3 or GPAT4 or GPAT2. PMID 12573444, 17170135, 17389595.
- (6Z,9Z,12Z,15Z,18Z)-tetracosapentaenoyl-CoA + sn-glycerol-3-phosphate -> 1-acylglycerol-3P-6,9,12,15,18-tetraco + CoA in the cytosol. glycerol-3-phosphate acyltransferase (EC 2.3.1.15), encoded by GPAM or GPAT3 or GPAT4 or GPAT2. PMID 12573444, 17170135, 17389595.
- (4Z,7Z,10Z,13Z,16Z)-docosapentaenoyl-CoA + sn-glycerol-3-phosphate -> 1-acylglycerol-3P-4,7,10,13,16-docosa + CoA in the cytosol. glycerol-3-phosphate acyltransferase (EC 2.3.1.15), encoded by GPAM or GPAT3 or GPAT4 or GPAT2. PMID 12573444, 17170135, 17389595.
- (11Z,14Z)-eicosadienoyl-CoA + sn-glycerol-3-phosphate -> 1-acylglycerol-3P-11,14-eicosa + CoA in the cytosol. glycerol-3-phosphate 1-O-acyltransferase ((11Z,14Z)-eicosadienoyl-CoA) (EC 2.3.1.15), encoded by GPAM or GPAT3 or GPAT4 or GPAT2. PMID 12573444, 17170135, 17389595.
- (13Z,16Z)-docosadienoyl-CoA + sn-glycerol-3-phosphate -> 1-acylglycerol-3P-13,16-docosa + CoA in the cytosol. glycerol-3-phosphate 1-O-acyltransferase ((13Z,16Z)-docosadienoyl-CoA) (EC 2.3.1.15), encoded by GPAM or GPAT3 or GPAT4 or GPAT2. PMID 12573444, 17170135, 17389595.
- 10,13,16-docosatrienoyl-CoA + sn-glycerol-3-phosphate -> 1-acylglycerol-3P-10,13,16-docosa + CoA in the cytosol. glycerol-3-phosphate 1-O-acyltransferase (10,13,16-docosatrienoyl-CoA) (EC 2.3.1.15), encoded by GPAM or GPAT3 or GPAT4 or GPAT2. PMID 12573444, 17170135, 17389595.
- 1-acylglycerol-LD-TG1 pool + ATP -> ADP + H+ + 1-acylglycerol-3P pool in the cytosol. ATP:acylglycerol 3-phosphotransferase (EC 2.7.1.94), encoded by AGK.
- 1-acylglycerol-3P pool + acyl-CoA pool -> CoA + phosphatidate-LD-TAG pool in the cytosol. acyl-CoA:1-acyl-sn-glycerol-3-phosphate 2-O-acyltransferase (EC 2.3.1.51), encoded by ABHD5 or AGPAT4 or MBOAT2 or AGPAT5 or AGPAT3 or AGPAT2 or MBOAT1 or LCLAT1 or AGPAT1. PMID 16620771.
- H2O + phosphatidate-LD-TAG pool -> 1,2-diacylglycerol-LD-TAG pool + Pi in the cytosol. 1,2-diacyl-sn-glycerol 3-phosphate phosphohydrolase (EC 3.1.3.4), encoded by PLPP1 or LPIN2 or PLPPR2 or PLPPR4 or PLPPR3 or LPIN3 or LPIN1 or PLPP2 or PLPP5 or PLPP3 or PLPP4. PMID 15258914, 8403799.
- 1-acylglycerol-LD-PC pool + ATP -> ADP + H+ + 1-acylglycerol-3P pool in the cytosol. ATP:acylglycerol 3-phosphotransferase (EC 2.7.1.94), encoded by AGK.
- 1-acylglycerol-LD-PE pool + ATP -> ADP + H+ + 1-acylglycerol-3P pool in the cytosol. ATP:acylglycerol 3-phosphotransferase (EC 2.7.1.94), encoded by AGK.
- 1-acylglycerol-LD-PS pool + ATP -> ADP + H+ + 1-acylglycerol-3P pool in the cytosol. ATP:acylglycerol 3-phosphotransferase (EC 2.7.1.94), encoded by AGK.
- 1-acylglycerol-LD-PI pool + ATP -> ADP + H+ + 1-acylglycerol-3P pool in the cytosol. ATP:acylglycerol 3-phosphotransferase (EC 2.7.1.94), encoded by AGK.
- 1-acylglycerol-LD-SM pool + ATP -> ADP + H+ + 1-acylglycerol-3P pool in the cytosol. ATP:acylglycerol 3-phosphotransferase (EC 2.7.1.94), encoded by AGK.
- ethanolamine-phosphate + H2O -> acetaldehyde + H+ + NH3 + Pi in the cytosol. ethanolamine-phosphate phosphate-lyase (deaminating (EC 4.2.3.2), encoded by ETNPPL. PMID 5498429.
- DHAP + H2O <-> glycerone + Pi in the extracellular. Glycerone phosphate phosphohydrolase (EC 3.1.3.1), encoded by ALPL or ALPP or ALPG or ALPI. PMID 1730777, 3042787.
- H2O + PC-LD pool -> 2-lysolecithin pool + H+ + fatty acid pool in the lysosome. phosphatidylcholine 2-acylhydrolase (EC 3.1.1.4), encoded by PLA2G10 or PLA2G3 or PLA2G4C or PLA2G4A or PLA2G2D or PLA2G12A or PLA2G5 or PLA2G2F or PLA2G4D or PLB1 or PLA2G4F or PLA2G1B or PLAAT3 or PLA2G6 or PLA2G4E or PLA2G2A or PLA2G2E or PLA2G4B. PMID 11275266, 14744027, 7356635.
- 1-alkyl-2-acylglycerol + CDP-ethanolamine -> 1-alkyl-2-acylglycerophosphoethanolamine + CMP + H+ in the cytosol. CDPethanolamine:1-alkyl-2-acylglycerol ethanolaminephosphotransferase (EC 2.7.8.1), encoded by CEPT1 or SELENOI.

Genes: AKR1B1, AKR1A1, ADH6, ADH1A, ADH1B, ADH5, AKR1B10, ADH4, ADH1C, ALDH3A2, ALDH2, ALDH1B1, ALDH9A1, ALDH7A1, PLA2G10, PLA2G3, PLA2G4C, PLA2G4A, PLA2G2D, PLA2G12A, PLA2G5, PLA2G2F, PLA2G4D, PLB1, PLA2G4F, PLA2G1B, PLAAT3, PLA2G6, PLA2G4E, PLA2G2A, PLA2G2E, PLA2G4B, GPAM, GPAT3, GPAT4, GPAT2, ABHD5, AGPAT4, MBOAT2, AGPAT5, AGPAT3, AGPAT2, MBOAT1, LCLAT1, AGPAT1, PLPP1, LPIN2, PLPPR2, PLPPR4, PLPPR3, LPIN3, LPIN1, PLPP2, PLPP5, PLPP3, PLPP4, AGK, ETNPPL, ALPL, ALPP, ALPG, ALPI, CEPT1, SELENOI